One subsystem of Ligilactobacillus_salivarius_MAG_02__testmultiplegenomes.RAST.fbamodel (TheMEMOLab/SalmonMicrobialGenomeAtlas_SMGA), a genome-scale metabolic model of Ligilactobacillus salivarius: 3 reactions and 6 genes.
The model file names no subsystems; reactions are grouped by the subsystem or pathway that their identifiers have in BiGG, VMH, KEGG or MetaCyc, so a group may be only a fragment of its pathway.

reaction | equation | compartment | EC | gene rule | PMID
alanine racemase | L-Alanine ⇌ D-Alanine | cytosol_0 | 5.1.1.1 | Ligilactobacillus_salivarius_MAG_02__testmultiplegenomes.RAST.CDS.1173 or (Ligilactobacillus_salivarius_MAG_02__testmultiplegenomes.RAST.CDS.34 or Ligilactobacillus_salivarius_MAG_02__testmultiplegenomes.RAST.CDS.468) | -
D-Alanine:2-oxoglutarate aminotransferase | 2-Oxoglutarate + D-Alanine ⇌ Pyruvate + D-Glutamate | cytosol_0 | 2.6.1.21 | Ligilactobacillus_salivarius_MAG_02__testmultiplegenomes.RAST.CDS.273 | -
D-AlanineD-Alanine ligase (ADP-forming) | ATP + 2 D-Alanine → ADP + Phosphate + H+ + Ala-Ala | cytosol_0 | 6.3.2.4 | Ligilactobacillus_salivarius_MAG_02__testmultiplegenomes.RAST.CDS.1963 or Ligilactobacillus_salivarius_MAG_02__testmultiplegenomes.RAST.CDS.445 | -

Subsystem: D-Alanine metabolism